One subsystem of SRR9274786.asm1 (Gibbons-Lab/2021_microbiome_course_data), a genome-scale metabolic model of an organism or community that the file does not name: 5 reactions and 1 gene.
The model file names no subsystems; reactions are grouped by the subsystem or pathway that their identifiers have in BiGG, VMH, KEGG or MetaCyc, so a group may be only a fragment of its pathway.

1. 4 hydroxyphenylacetate 3 monooxygenase FADH2, EC 1.14.14.9
   4-Hydroxyphenylacetate + FADH2 + O2 → 3-4-Dihydroxyphenylacetate + FAD + H2O  (cytosol)
   MetaNetX MNXR95018

2. 3 4 dihydroxyphenylacetate 2 3 dioxygenase, EC 1.13.11.15
   3-4-Dihydroxyphenylacetate + O2 → 2-Hydroxy-5-carboxymethylmuconate-Semialdehyde + H+  (cytosol)
   Rhea 15633, 15634; KEGG R03303; MetaNetX MNXR94835

3. 4 carboxy 2 hydroxymuconate 6 semialdehyde dehydrogenase, EC 1.1.1.312, 1.2.1.60
   2-Hydroxy-5-carboxymethylmuconate-Semialdehyde + H2O + NAD+ → 5-Carboxymethyl-2-hydroxymuconate + 2 H+ + NADH  (cytosol)
   Rhea 15681, 15682; KEGG R04418; MetaNetX MNXR94997

4. 5 carboxymethyl 2 hydroxymuconate delta isomerase, EC 5.3.3.10
   5-Carboxymethyl-2-hydroxymuconate → 5-Carboxy-2-oxohept-3-enedioate  (cytosol)
   KEGG R04379; MetaNetX MNXR142618

5. 5 carboxy 2 oxohept 3 enedioate decarboxylation
   5-Carboxy-2-oxohept-3-enedioate + H+ → 2-Hydroxyhepta-2-4-dienedioate + CO2  (cytosol)
   Genes: k141_371_7
   MetaNetX MNXR142617

Subsystem: 4 hydroxyphenylacetate catabolism